Galactose metabolism in Leptospira alexanderi
Subsystem of 100053.8 (emmamglass/ProbioticsAndWomensHealth), a genome-scale metabolic model of Leptospira alexanderi. It holds 15 reactions and 17 genes.
The model file names no subsystems; reactions are grouped by the subsystem or pathway that their identifiers have in BiGG, VMH, KEGG or MetaCyc, so a group may be only a fragment of its pathway.
Identifiers like ebs:ECTOBSL9_2781 are KEGG genes, often of other species, which seem to stand in for this genome's matching genes.

1. 4-epimerase, EC 5.1.3.2
   UDP-glucose <-> UDP-galactose  (cytosol)
   Genes: ebs:ECTOBSL9_2781 or hah:Halar_1616 or ant:Arnit_2552 or lwl:FHG68_03240 or macr:BHM04_11820 or tig:THII_0054 or lmay:DPV73_15830 or lis:LIL_12325 or ant:Arnit_2555 or lwl:FHG68_19100 or nin:NADRNF5_2114

2. Manninotriose Galactohydrolase, EC 3.2.1.22
   Manninotriose + H2O <-> Galactose + Melibiose  (cytosol)
   Genes: lmay:DPV73_00570

3. Galactosylglycerol Galactohydrolase, EC 3.2.1.22
   Galactosylglycerol + H2O <-> Glycerol + Galactose  (cytosol)
   Genes: lmay:DPV73_00570

4. Melibiitol Galactohydrolase, EC 3.2.1.22
   Melibiitol + H2O <-> Sorbitol + Galactose  (cytosol)
   Genes: lmay:DPV73_00570

5. Epimelibiose Galactohydrolase, EC 3.2.1.22
   Epimelibiose + H2O <-> D-Mannose + Galactose  (cytosol)
   Genes: lmay:DPV73_00570

6. 3-O-Alpha-D-Galactosyl-1D-Myo-Inositol Galactohydrolase, EC 3.2.1.22
   Galactinol + H2O <-> Galactose + L-Inositol  (cytosol)
   Genes: lmay:DPV73_00570

7. ATP:D-galactose 1-phosphotransferase, EC 2.7.1.6
   ATP + Galactose <-> D-Galactose 1-phosphate + ADP + H+  (cytosol)
   Genes: lwl:FHG68_15470

8. Melibiose Galactohydrolase, EC 3.2.1.22
   Melibiose + H2O <-> alpha-D-Galactose + ALPHA-D-GLUCOSE  (cytosol)
   Genes: lmay:DPV73_00570

9. R06070, EC 3.2.1.-, 3.2.1.22
   Melitose + H2O <-> Sucrose + alpha-D-Galactose  (cytosol)
   Genes: lmay:DPV73_00570

10. Sucrose Alpha-Glucohydrolase, EC 3.2.1.10, 3.2.1.20, 3.2.1.26
   Sucrose + H2O <-> D-Fructose + ALPHA-D-GLUCOSE  (cytosol)
   Genes: lwl:FHG68_13290 or acm:AciX9_0202 or dco:SAMEA4475696_1400

11. R03634, EC 3.2.1.22
   Stachyose + H2O <-> Melitose + alpha-D-Galactose  (cytosol)
   Genes: lmay:DPV73_00570

12. CTP:D-Tagatose 6-phosphate 1-phosphotransferase, EC 2.7.1.11
   D-Tagatose 6-phosphate + CTP <-> D-Tagatose 1,6-biphosphate + H+ + CDP  (cytosol)
   Genes: lmay:DPV73_18620

13. ITP:D-Tagatose 6-phosphate 1-phosphotransferase, EC 2.7.1.11
   ITP + D-Tagatose 6-phosphate <-> H+ + IDP + D-Tagatose 1,6-biphosphate  (cytosol)
   Genes: lmay:DPV73_18620

14. UTP:D-Tagatose 6-phosphate 1-phosphotransferase, EC 2.7.1.11
   UTP + D-Tagatose 6-phosphate <-> UDP + H+ + D-Tagatose 1,6-biphosphate  (cytosol)
   Genes: lmay:DPV73_18620

15. ATP:D-tagatose-6-phosphate 1-phosphotransferase, EC 2.7.1.11, 2.7.1.144, 2.7.1.56
   ATP + D-Tagatose 6-phosphate <-> ADP + H+ + D-Tagatose 1,6-biphosphate  (cytosol)
   Genes: lmay:DPV73_18620